Pathway: Cationic antimicrobial peptide (CAMP) resistance - Burkholderia humptydooensis MSMB43
KEGG pathway bud01503
Organism: Burkholderia humptydooensis MSMB43 (Prokaryotes > Bacteria > Betaproteobacteria > Burkholderia)
Projected from a reference pathway through KEGG orthologs, so not all of it need apply to this organism.
Class: Human Diseases > Drug resistance: antimicrobial

[Interactions and regulation (reference wiring, genes placed by orthology)]
- AQ610_15045 [acrA]/AQ610_27050 [acrA] binds AQ610_15040 [acrB]/AQ610_27045 [acrB].
- The complex of AQ610_15045 [acrA]/AQ610_27050 [acrA] + AQ610_15040 [acrB]/AQ610_27045 [acrB] binds AQ610_02165 [tolC]/AQ610_12435 [tolC]/AQ610_24360 [tolC].
- AQ610_07475 [lpxA] activates KDO2-lipid A.

[Genes]
- AQ610_08225: UDP-4-amino-4-deoxy-L-arabinose-oxoglutarate aminotransferase [K10012; EC 2.4.2.53]
- AQ610_08210: chitin deacetylase [K13014; EC 3.5.1.-]
- AQ610_14815: N-acetylmuramoyl-L-alanine amidase [K01448; EC 3.5.1.28]
- AQ610_06090: serine peptidase [K04771; EC 3.4.21.107]
- AQ610_09240: peptidase [K04771; EC 3.4.21.107]
- AQ610_11190: peptidase S1 [K04771; EC 3.4.21.107]
- AQ610_15070: peptidase [K04771; EC 3.4.21.107]
- AQ610_16785: thiol:disulfide interchange protein [K03673; EC 1.8.4.15]
- AQ610_07065: peptidylprolyl isomerase [K03767; EC 5.2.1.8]
- AQ610_15045: hemolysin D [K03585]
- AQ610_27050: RND transporter MFP subunit [K03585]
- AQ610_15040: multidrug transporter [K18138]
- AQ610_27045: RND transporter [K18138]
- AQ610_02165: channel protein TolC [K12340]
- AQ610_12435: channel protein TolC [K12340]
- AQ610_24360: hypothetical protein [K12340]
- AQ610_07475: UDP-N-acetylglucosamine O-acyltransferase [K00677; EC 2.3.1.129]
